One subsystem of Peptostreptococcus_stomatis_DSM_17678 (opencobra/cobratoolbox), a genome-scale metabolic model of Peptostreptococcus stomatis DSM 17678: 9 reactions and 6 genes.

1. Adenosine Deaminase, EC 3.5.4.4
   Adenosine + H2O + H+ => Inosine + Ammonium  (cytosol)
   Genes: g.2602.peg.781

2. Purine-Nucleoside Phosphorylase (Inosine), EC 2.4.2.1, 2.4.2.15
   Inosine + phosphate <=> Hypoxanthine + alpha-D-Ribose 1-phosphate  (cytosol)
   Genes: g.2602.peg.270 or g.2602.peg.1434

3. Purine-Nucleoside Phosphorylase (Deoxyinosine), EC 2.4.2.1, 2.4.2.4
   Deoxyinosine + phosphate <=> 2-Deoxy-D-ribose 1-phosphate + Hypoxanthine  (cytosol)
   Genes: g.2602.peg.1434 or g.2602.peg.270

4. Purine-Nucleoside Phosphorylase (Deoxyadenosine), EC 2.4.2.1
   2-deoxyadenosine + phosphate <=> 2-Deoxy-D-ribose 1-phosphate + Adenine  (cytosol)
   Genes: g.2602.peg.270 or g.2602.peg.1434

5. Purine-Nucleoside Phosphorylase (Deoxyguanosine), EC 2.4.2.1, 2.4.2.4
   Deoxyguanosine + phosphate <=> 2-Deoxy-D-ribose 1-phosphate + Guanine  (cytosol)
   Genes: g.2602.peg.1434 or g.2602.peg.270

6. Guanine Deaminase, EC 3.5.4.3
   Guanine + H2O + H+ => Ammonium + Xanthine  (cytosol)
   Genes: g.2602.peg.781

7. Xanthine phosphoribosyltransferase, reversible
   Diphosphate + Xanthosine 5-phosphate <=> 5-Phospho-alpha-D-ribose 1-diphosphate + Xanthine  (cytosol)
   Genes: (g.2602.peg.1414 or g.2602.peg.1299) or g.2602.peg.1736

8. Purine-Nucleoside Phosphorylase (Guanosine), EC 2.4.2.1, 2.4.2.15
   Guanosine + phosphate <=> Guanine + alpha-D-Ribose 1-phosphate  (cytosol)
   Genes: g.2602.peg.1434 or g.2602.peg.270

9. 5-Nucleotidase (IMP), EC 3.1.3.5, 3.1.3.99
   H2O + IMP => Inosine + phosphate  (cytosol)

Genes: g.2602.peg.781, g.2602.peg.270, g.2602.peg.1434, g.2602.peg.1414, g.2602.peg.1299, g.2602.peg.1736

Subsystem: Purine catabolism